# Ubiquinone and other terpenoid-quinone biosynthesis - Bacillus anthracis A16
KEGG pathway bant00130
Organism: Bacillus anthracis A16 (Prokaryotes > Bacteria > Bacilli > Bacillus)
Derived from the reference map by orthology, which does not show that the pathway is active here.
Class: Metabolism > Metabolism of cofactors and vitamins

Ubiquinone (UQ), also called coenzyme Q, and plastoquinone (PQ) are electron carriers in oxidative phosphorylation and photosynthesis, respectively. The quinoid nucleus of ubiquinone is derived from the shikimate pathway; 4-hydroxybenzoate is directly formed from chorismate in bacteria, while it can be formed from either chorismate or tyrosine in yeast. The following biosynthesis of terpenoid moiety involves reactions of prenylation, decarboxylation, and three hydroxylations alternating with three methylations. The order of these reactions are somewhat different between bacteria and yeast. Phylloquinone (vitamin K1), menaquinone (vitamin K2), and tocopherol (vitamin E) are fat-soluble vitamins. Phylloquinone is a compound present in all photosynthetic plants serving as a cofactor for photosystem I-mediated electron transport. Menaquinone is an obligatory component of the electron-transfer pathway in bacteria.

Menaquinone biosynthesis, chorismate (+ polyprenyl-PP) => menaquinol (module M00116, complete in this genome)
1. Chorismate <=> Isochorismate (R01717, EC 5.4.4.2). Catalysed by isochorismate synthase: A16_24020; menaquinone-specific isochorismate synthase: A16_51080.
2. Isochorismate => 2-Succinyl-5-enolpyruvyl-6-hydroxy-3-cyclohexene-1-carboxylate. Isochorismate + 2-Oxoglutarate <=> 2-Succinyl-5-enolpyruvyl-6-hydroxy-3-cyclohexene-1-carboxylate + CO2 (R08165, EC 2.2.1.9). Catalysed by 2-succinyl-5-enolpyruvyl-6-hydroxy-3-cyclohexene-1-carboxylate synthase: A16_51070.
3. 2-Succinyl-5-enolpyruvyl-6-hydroxy-3-cyclohexene-1-carboxylate => (1R,6R)-6-Hydroxy-2-succinylcyclohexa-2,4-diene-1-carboxylate. 2-Succinyl-5-enolpyruvyl-6-hydroxy-3-cyclohexene-1-carboxylate <=> (1R,6R)-6-Hydroxy-2-succinylcyclohexa-2,4-diene-1-carboxylate + Pyruvate (R08166, EC 4.2.99.20). Catalysed by 2-succinyl-6-hydroxy-2,4-cyclohexadiene-1-carboxylate synthase: A16_59530.
4. (1R,6R)-6-Hydroxy-2-succinylcyclohexa-2,4-diene-1-carboxylate => 2-Succinylbenzoate. 2-Succinylbenzoate + H2O <=> (1R,6R)-6-Hydroxy-2-succinylcyclohexa-2,4-diene-1-carboxylate (R04031, EC 4.2.1.113). Catalysed by o-succinylbenzoate synthase: A16_51020.
5. 2-Succinylbenzoate => 2-Succinylbenzoyl-CoA. ATP + 2-Succinylbenzoate + CoA <=> AMP + Diphosphate + 2-Succinylbenzoyl-CoA (R04030, EC 6.2.1.26). Catalysed by o-succinylbenzoate---CoA ligase: A16_51030.
6. 2-Succinylbenzoyl-CoA <=> 1,4-Dihydroxy-2-naphthoyl-CoA. 2-Succinylbenzoyl-CoA <=> 1,4-Dihydroxy-2-naphthoyl-CoA + H2O (R07263, EC 4.1.3.36). Catalysed by naphthoate synthase: A16_51040.
7. 1,4-Dihydroxy-2-naphthoyl-CoA => 1,4-Dihydroxy-2-naphthoate. 1,4-Dihydroxy-2-naphthoyl-CoA + H2O <=> 1,4-Dihydroxy-2-naphthoate + CoA (R07262, EC 3.1.2.28). Catalysed by 1,4-dihydroxy-2-naphthoyl-CoA hydrolase: A16_51670.
8. 1,4-Dihydroxy-2-naphthoate + all-trans-Polyprenyl diphosphate => Demethylmenaquinol. all-trans-Polyprenyl diphosphate + 1,4-Dihydroxy-2-naphthoate <=> Demethylmenaquinol + Diphosphate + CO2 (R10757, EC 2.5.1.74). Catalysed by 1,4-dihydroxy-2-naphthoate polyprenyltransferase: A16_32140, A16_51090.
9. Demethylmenaquinol => Menaquinol. Demethylmenaquinol + S-Adenosyl-L-methionine <=> Menaquinol + S-Adenosyl-L-homocysteine (R09736, EC 2.1.1.163). Catalysed by demethylmenaquinone methyltransferase / 2-methoxy-6-polyprenyl-1,4-benzoquinol methylase: A16_15780.

Further reactions
  2-Methoxy-6-all-trans-polyprenyl-1,4-benzoquinol => 5-Methoxy-2-methyl-3-(all-trans-polyprenyl)benzene-1,4-diol. S-Adenosyl-L-methionine + 2-Methoxy-6-all-trans-polyprenyl-1,4-benzoquinol <=> S-Adenosyl-L-homocysteine + 5-Methoxy-2-methyl-3-(all-trans-polyprenyl)benzene-1,4-diol (R09737, EC 2.1.1.201). Catalysed by demethylmenaquinone methyltransferase / 2-methoxy-6-polyprenyl-1,4-benzoquinol methylase: A16_15780.
  Phylloquinone => Phylloquinol. Phylloquinone + NADH + H+ <=> Phylloquinol + NAD+ (R03816, EC 1.6.5.2). Catalysed by NAD(P)H dehydrogenase (quinone): A16_33730, A16_52100.
  Menaquinone => Menaquinol. Menaquinone + H+ + NADH <=> Menaquinol + NAD+ (R02964, EC 1.6.5.2). Catalysed by NAD(P)H dehydrogenase (quinone): A16_33730, A16_52100.
  3-(4-Hydroxyphenyl)pyruvate => Homogentisate. 3-(4-Hydroxyphenyl)pyruvate + Oxygen <=> Homogentisate + CO2 (R02521, EC 1.13.11.27). Catalysed by 4-hydroxyphenylpyruvate dioxygenase: A16_02570.
  2-Polyprenyl-6-methoxy-1,4-benzoquinone + S-Adenosyl-L-methionine <=> 2-Polyprenyl-3-methyl-6-methoxy-1,4-benzoquinone + S-Adenosyl-L-homocysteine (R08774). Catalysed by demethylmenaquinone methyltransferase / 2-methoxy-6-polyprenyl-1,4-benzoquinol methylase: A16_15780.

Compounds on the reference map, across all species
L-Tyrosine; 4-Hydroxybenzoate; p-Coumaroyl-CoA; Chorismate; Geranyl diphosphate; Geranylgeranyl diphosphate; Ubiquinol; Ubiquinone; trans-Cinnamate; Homogentisate; 4-Coumarate; Menaquinone; Isochorismate; 3-(4-Hydroxyphenyl)pyruvate; Phylloquinone; alpha-Tocopherol; gamma-Tocopherol; 2-Succinylbenzoate; 4-Hydroxybenzoyl-CoA; 2-Succinylbenzoyl-CoA; Phylloquinol; 1,4-Dihydroxy-2-naphthoate; (R)-3-(4-Hydroxyphenyl)lactate; 4-(beta-D-Glucosyloxy)benzoate; all-trans-Nonaprenyl diphosphate; Phytyl diphosphate; 2-Polyprenylphenol; (1R,6R)-6-Hydroxy-2-succinylcyclohexa-2,4-diene-1-carboxylate; Menaquinol; all-trans-Polyprenyl diphosphate; 4-Hydroxy-3-polyprenylbenzoate; Vitamin K1 epoxide; Spirodilactone; Geranylhydroquinone; 2-Phytyl-1,4-naphthoquinone; delta-Tocopherol; beta-Tocopherol; alpha-Tocotrienol; beta-Tocotrienol; gamma-Tocotrienol; delta-Tocotrienol; 1,4-Dihydroxy-2-naphthoyl-CoA; 2-Methyl-6-phytylquinol; 2,3-Dimethyl-5-phytylquinol; 2-Succinyl-5-enolpyruvyl-6-hydroxy-3-cyclohexene-1-carboxylate; Plastoquinol-9; Futalosine; Dehypoxanthine futalosine; Cyclic dehypoxanthine futalosine; 1,4-Dihydroxy-6-naphthoate; Shikonin; 2-Polyprenyl-6-hydroxyphenol; 2-Polyprenyl-6-methoxyphenol; 3,4-Dihydroxy-5-polyprenylbenzoate; 3-Methoxy-4-hydroxy-5-polyprenylbenzoate; 2-Polyprenyl-3-methyl-6-methoxy-1,4-benzoquinone; 2-Polyprenyl-3-methyl-5-hydroxy-6-methoxy-1,4-benzoquinone; 2-Methyl-6-solanyl-1,4-benzoquinol; Geranyl-hydroxybenzoate; 3''-Hydroxy-geranylhydroquinone; Deoxyshikonin; Dihydroechinofuran; Dihydroshikonofuran; Demethylmenaquinol; 2-Methoxy-6-all-trans-polyprenyl-1,4-benzoquinol; 5-Methoxy-2-methyl-3-(all-trans-polyprenyl)benzene-1,4-diol; 2,3-Epoxymenaquinone; 6-Geranylgeranyl-2-methylbenzene-1,4-diol; 6-Geranylgeranyl-2,3-dimethylbenzene-1,4-diol; 3-[(1-Carboxyvinyl)oxy]benzoate; 6-Amino-6-deoxyfutalosine; Demethylphylloquinol; 3-Demethylubiquinol; 2-Carboxy-1,4-naphthoquinone

Modules complete in this genome
  Menaquinone biosynthesis, chorismate (+ polyprenyl-PP) => menaquinol (M00116)

Related pathways
  Oxidative phosphorylation; Phenylalanine, tyrosine and tryptophan biosynthesis; Terpenoid backbone biosynthesis
